290338.8 (emmamglass/ProbioticsAndWomensHealth): Benzoate degradation
Organism: Citrobacter koseri ATCC BAA-895
12 reactions and 14 genes.
The model file names no subsystems; reactions are grouped by the subsystem or pathway that their identifiers have in BiGG, VMH, KEGG or MetaCyc, so a group may be only a fragment of its pathway.
Gene identifiers with a prefix, such as cko:CKO_00188, appear to be sequence matches in KEGG and can belong to other species.

reaction | equation | compartment | EC | gene rule | PMID
rxn03617_c: 3-hydroxypimeloyl-CoA:NAD+ oxidoreductase | 3-Hydroxypimelyl-CoA + NAD <=> 3-Ketopimelyl-CoA + NADH + H+ | cytosol | 1.1.1.259 | cko:CKO_00188 or cko:CKO_00449 | -
rxn03866_c: dicarboxylate 3oxoacyl-coa thiolase (c7:0) | 3-Ketopimelyl-CoA + CoA <=> Glutaryl-CoA + Acetyl-CoA | cytosol | 2.3.1.- | cko:CKO_00448 or cko:CKO_00187 | -
rxn00004_c: 4-Hydroxy-4-Methyl-2-Oxoglutarate Pyruvate-Lyase (Pyruvate-Forming) | Parapyruvate <=> 2 Pyruvate | cytosol | 4.1.3.17 | mll:B1R94_23490 | -
rxn00255_c: 4-Carboxy-4-Hydroxy-2-Oxoadipate Oxaloacetate-Lyase (Pyruvate-Forming) | 4-Carboxy-4-hydroxy-2-oxoadipate <=> Pyruvate + Oxaloacetate | cytosol | 4.1.3.17 | mll:B1R94_23490 | -
rxn01884_c: 3-hydroxybenzoate,NADH:oxygen oxidoreductase (6-hydroxylating) | 3-Hydroxybenzoate + NADH + O2 + H+ => Gentisate + H2O + NAD | cytosol | 1.14.13.24 | cko:CKO_00654 | -
rxn02369_c: 2-Carboxy-2,5-dihydro-5-oxofuran-2-acetate lyase (decyclizing) | 4-Carboxymuconolactone => 3-Carboxy-cis,cis-muconate + H+ | cytosol | 5.5.1.2 | cko:CKO_03720 | -
rxn07630_c: rxn07630 | 4-Oxalomesaconate <=> 4-Carboxy-2-hydroxyhexa-2,4-dienedioate | cytosol | 5.3.3.10 | pig:EGT29_21015 | -
rxn03897_c: benzoate 1,2-dioxygenase | NADH + O2 + H+ + Benzoate => cis-1,2-dihydroxybenzoate + NAD | cytosol | 1.14.12.10 | bcon:NL30_37455 | -
rxn03898_c: rxn03898 | NADPH + O2 + H+ + Benzoate => NADP + cis-1,2-dihydroxybenzoate | cytosol | 1.14.12.10 | bcon:NL30_37455 | -
rxn02483_c: 4-Carboxymuconolactone carboxy-lyase | H+ + 4-Carboxymuconolactone => CO2 + 3-oxoadipate-enol-lactone | cytosol | 4.1.1.44 | cko:CKO_03053 or amq:AMETH_1373 | -
rxn02144_c: 4-Carboxymethylbut-3-en-4-olide enol-lactonohydrolase | 3-oxoadipate-enol-lactone + H2O <=> 3-Oxoadipate + H+ | cytosol | 3.1.1.24 | pmy:Pmen_1295 or dfc:DFI_15410 | -
rxn34632_c: (S)-3-Hydroxybutanoyl-CoA:NADP+ oxidoreductase | NADPH + H+ + Acetoacetyl-CoA <=> NADP + (S)-3-Hydroxybutyryl-CoA | cytosol | 1.1.1.157 | ecp:ECP_1977 | -

Genes: cko:CKO_00448, cko:CKO_00187, cko:CKO_00188, cko:CKO_00449, mll:B1R94_23490, cko:CKO_00654, cko:CKO_03720, pig:EGT29_21015, pmy:Pmen_1295, dfc:DFI_15410, bcon:NL30_37455, cko:CKO_03053, amq:AMETH_1373, ecp:ECP_1977